jmc_SalMet (jeremymchacon/comets_protocols), a genome-scale metabolic model of an organism or community that the file does not name: subsystems with one or two reactions
The model file names no subsystems; reactions are grouped by the subsystem or pathway that their identifiers have in BiGG, VMH, KEGG or MetaCyc, so a group may be only a fragment of its pathway.

1. PRASCS
   5-amino-1-(5-phospho-D-ribosyl)imidazole-4-carboxylate + asp-L + ATP C10H12N5O13P3 <-> (S)-2-[5-Amino-1-(5-phospho-D-ribosyl)imidazole-4-carboxamido]succinate + ADP C10H12N5O10P2 + H+ + Phosphate  (cytosol)
Subsystem: Purine synthesis

1. GTP cyclohydrolase II
   GTP C10H12N5O14P3 + 3 H2O -> 2 5 Diamino 6 hydroxy 4 5 phosphoribosylamino pyrimidine C9H14N5O8P + Formate + 2 H+ + Diphosphate  (cytosol)
Subsystem: Riboflavin metabolism

1. DHPS3
   2 Amino 4 hydroxy 6 hydroxymethyl 7 8 dihydropteridine diphosphate C7H8N5O8P2 + 4-Aminobenzoate -> Dihydropteroate + Diphosphate  (cytosol)
Subsystem: Tetrahydramethanopterin Biosynthesis

1. Dihydroneopterin aldolase
   Dihydroneopterin -> Glycolaldehyde + 2 Amino 4 hydroxy 6 hydroxymethyl 7 8 dihydropteridine C7H9N5O2  (cytosol)
Subsystem: Folate biosynthesis

1. Glyoxalate carboligase, EC 4.1.1.47
   2 Glyoxylate + H+ -> 2-Hydroxy-3-oxopropanoate + CO2  (cytosol)
2. 2 hydroxy 3 oxopropionate reductase  NAD, EC 1.1.1, 1.1.1.60
   (R)-Glycerate + Nicotinamide adenine dinucleotide <-> 2-Hydroxy-3-oxopropanoate + H+ + Nicotinamide adenine dinucleotide - reduced  (cytosol)
Subsystem: Carbohydrates and related molecules

1. 2C-methyl-D-erythritol 2,4 cyclodiphosphate dehydratase
   2-C-methyl-D-erythritol 2,4-cyclodiphosphate + Nicotinamide adenine dinucleotide - reduced -> 1-hydroxy-2-methyl-2-(E)-butenyl 4-diphosphate + H2O + Nicotinamide adenine dinucleotide  (cytosol)
Subsystem: Polyprenyl Metabolism

1. Glycerate kinase, EC 2.7.1.31
   ATP C10H12N5O13P3 + (R)-Glycerate -> 3-Phospho-D-glycerate + ADP C10H12N5O10P2 + H+  (cytosol)
Subsystem: Glyoxylate Metabolism

1. G1SATi
   L-Glutamate 1-semialdehyde -> 5-Amino-4-oxopentanoate  (cytosol)
Subsystem: Heme synthesis

1. MTHPTGHM
   5mthglu + hcys-L -> thglu + met-L  (cytosol)
Subsystem: Methionine and cysteine metabolism

1. Cellobiose transport via PEPPyr PTS
   Cellobiose [extracellular space] + Phosphoenolpyruvate [cytosol] -> 6-Phospho-beta-D-glucosyl-(1,4)-D-glucose [cytosol] + Pyruvate [cytosol]
Subsystem: Transport, Inner Membrane

1. 6-pyruvoyltetrahydropterin synthase, EC 4.2.3.12
   2-Amino-4-hydroxy-6-(erythro-1,2,3-trihydroxypropyl)dihydropteridine triphosphate -> 6-Pyruvoyl-5,6,7,8-tetrahydropterin + Inorganic triphosphate  (cytosol)
Subsystem: Tetrahydrobiopterin

1. C180SN
   Acetoacetyl-ACP + 23 H+ + 7 Malonyl-[acyl-carrier protein] + 16 Nicotinamide adenine dinucleotide phosphate - reduced -> 7 ACP + 7 CO2 + 8 H2O + 16 Nicotinamide adenine dinucleotide phosphate + Octadecanoyl-ACP (n-C18:0ACP)  (cytosol)
Subsystem: Fatty acid synthesis

1. Phosphonoacetaldehyde hydrolase
   H2O + Phosphonoacetaldehyde -> Acetaldehyde + Phosphate  (cytosol)
Subsystem: Phosphonate and phosphinate metabolism

1. Methylmalonate-semialdehyde dehydrogenase (malonic semialdehyde), EC 1.2.1, 1.2.1.18, 1.2.1.27
   Malonate semialdehyde + Coenzyme A + Nicotinamide adenine dinucleotide -> Acetyl-CoA + CO2 + Nicotinamide adenine dinucleotide - reduced  (cytosol)
2. D-2,3-Diketo 4-deoxy-epi-inositol dehydratase, EC 3.7.1
   D-2,3-Diketo 4-deoxy-epi-inositol + H2O -> 2-Deoxy-5-keto-D-gluconic acid + H+  (cytosol)
Subsystem: Inositol Metabolism

1. ATP maintenance requirement, EC 3.6.1.15, 3.6.1.3, 3.6.1.5
   ATP C10H12N5O13P3 + H2O -> ADP C10H12N5O10P2 + H+ + Phosphate  (cytosol)
Subsystem: Biomass and maintenance functions

1. Ornithine transport via ABC system, EC 3.6.3.21
   orn-L [extracellular space] + ATP C10H12N5O13P3 [cytosol] + H2O [cytosol] -> ADP C10H12N5O10P2 [cytosol] + H+ [cytosol] + orn-L [cytosol] + Phosphate [cytosol]
Subsystem: ORN transport

1. TMKr
   ATP C10H12N5O13P3 + Thiamin <-> ADP C10H12N5O10P2 + H+ + Thiamin monophosphate  (cytosol)
Subsystem: Thiamine metabolism

1. URIDK3
   ATP C10H12N5O13P3 + DUMP C9H11N2O8P <-> ADP C10H12N5O10P2 + DUDP C9H11N2O11P2  (cytosol)
Subsystem: Nucleotide interconversion

1. Selenophosphate synthase, EC 2.7.9.3
   Selenide + ATP C10H12N5O13P3 + H2O -> Selenophosphate + AMP C10H12N5O7P + Phosphate  (cytosol)
Subsystem: Selenoamino acid metabolism

1. Pyridoxine 5'-phosphate synthase
   aopp + 1-deoxy-D-xylulose 5-phosphate -> 2 H2O + H+ + Pyridoxine 5'-phosphate + Phosphate  (cytosol)
Subsystem: Cofactor biosynthesis: Vitamin B6

1. THRPD
   H+ + L-Threonine O-3-phosphate -> D-1-Aminopropan-2-ol O-phosphate + CO2  (cytosol)
Subsystem: Vitamin B12 metabolism

1. L asparaginase  extracellular, EC 3.5.1.1, 3.5.1.38, 3.5.5.4
   asn-L + H2O -> Ammonium + asp-L  (extracellular space)
Subsystem: Asparagine metabolism

1. CBLAT2
   ATP C10H12N5O13P3 + Cob(I)alamin + H+ <-> cobamcoa + Inorganic triphosphate  (cytosol)
Subsystem: Vitamins & Cofactor Biosynthesis

1. CDPGHL
   CDP-glucose -> cdpddg + H2O  (cytosol)
Subsystem: Aminosugar metabolism

1. Cellulose synthase
   UDPglucose -> cell + H+ + UDP C9H11N2O12P2  (cytosol)
Subsystem: Glycogen and sucrose metabolism

1. ICHORSi
   Chorismate -> Isochorismate  (cytosol)
Subsystem: Ubiquinone and other terpenoid-quinone biosynthesis

1. HCO3 equilibration reaction, EC 4.2.1.1
   CO2 + H2O <-> H+ + Bicarbonate  (cytosol)
Subsystem: Butanoate metabolism

1. Methylmalonate-semialdehyde dehydrogenase (propanol), EC 1.2.1.87
   Coenzyme A + Nicotinamide adenine dinucleotide + Propanal -> H+ + Nicotinamide adenine dinucleotide - reduced + Propanoyl-CoA  (cytosol)
Subsystem: 1 2 Propanediol Catabolism

1. TSULST
   Hydrogen cyanide + Thiosulfate -> Sulfite + Thiocyanate + H+  (cytosol)
2. SULRi
   4 H+ + 3 Nicotinamide adenine dinucleotide phosphate - reduced + Sulfite -> 3 H2O + Hydrogen sulfide + 3 Nicotinamide adenine dinucleotide phosphate  (cytosol)
Subsystem: Sulfur metabolism

1. Alpha,alpha-trehalase, EC 3.2.1.28
   Trehalose + H2O -> 2 glc-D  (extracellular space)
Subsystem: Starch and sucrose metabolism

1. GHMT2
   ser-L + 5,6,7,8-Tetrahydrofolate -> Glycine + H2O + 5,10-Methylenetetrahydrofolate  (cytosol)
Subsystem: Glycine, serine, alanine, and threonine metabolism

1. Hydrogenase (menaquinone8: 2 protons)
   Hydrogen [cytosol] + 2 H+ [cytosol] + Menaquinone 8 [cytosol] -> 2 H+ [extracellular space] + Menaquinol 8 [cytosol]
Subsystem: Energy Metabolism

1. Catalase, EC 1.11.1.21, 1.11.1.6
   2 Hydrogen peroxide -> 2 H2O + O2  (cytosol)
Subsystem: ROS Detoxification

1. PDX5PO
   O2 + Pyridoxine 5'-phosphate <-> Hydrogen peroxide + H+ + Pyridoxal 5'-phosphate  (cytosol)
Subsystem: Vitamin B6 metabolism

1. Pseudouridylate synthase
   Alpha-D-Ribose 5-phosphate + Uracil -> Pseudouridine 5 phosphate C9H11N2O9P + H2O  (cytosol)
Subsystem: Translation

1. Isocitrate transport inout via proton symport
   Isocitrate [extracellular space] + H+ [extracellular space] <-> H+ [cytosol] + Isocitrate [cytosol]
Subsystem: ICIT transport

1. L lysine transport in via proton antiport  vacuolar
   H+ [extracellular space] + lys-L [extracellular space] <-> H+ [cytosol] + lys-L [cytosol]
Subsystem: Transport, Vacuolar

1. L-rhamnose transport via proton symport
   L-Rhamnose [extracellular space] + H+ [extracellular space] -> L-Rhamnose [cytosol] + H+ [cytosol]
Subsystem: Fructose and mannose metabolism

1. D-sorbitol transport via PEP:Pyr PTS
   sbt-D [extracellular space] + Phosphoenolpyruvate [cytosol] -> Pyruvate [cytosol] + D-Sorbitol 6-phosphate [cytosol]
Subsystem: PEP-dependent transporter